Lysine degradation in Fusobacterium varium
Subsystem of 856.21 (emmamglass/Bacterial_Pathogens_GENRE_Database), a genome-scale metabolic model of Fusobacterium varium. It holds 6 reactions and 7 genes.
The model file names no subsystems; reactions are grouped by the subsystem or pathway that their identifiers have in BiGG, VMH, KEGG or MetaCyc, so a group may be only a fragment of its pathway.
Identifiers like fva:FV113G1_05320 are KEGG genes, often of other species, which seem to stand in for this genome's matching genes.

reaction | equation | compartment | EC | gene rule | PMID
Butanoyl-CoA:acetoacetate CoA-transferase | Acetoacetate + Butyryl-CoA ⇌ Acetoacetyl-CoA + Butyrate | cytosol | 2.8.3.9 | fva:FV113G1_05320 or fva:FV113G1_05330 | -
D-2,6-Diaminohexanoic acid 5,6-aminomutase | D-Lysine ⇌ 2,5-Diaminohexanoate | cytosol | 5.4.3.4 | fva:FV113G1_13820 or fva:FV113G1_13810 | -
L-Lysine 2,3-aminomutase | L-Lysine ⇌ L-beta-Lysine | cytosol | 5.4.3.2 | fva:FV113G1_13780 | -
(3S)-3,6-Diaminohexanoate 5,6-aminomutase | L-beta-Lysine ⇌ (3S,5S)-3,5-Diaminocaproate | cytosol | 5.4.3.3 | fva:FV113G1_13820 or fva:FV113G1_13810 | -
L-erythro-3,5-diaminohexanoate:NAD+ oxidoreductase (deaminating) | H2O + NAD + (3S,5S)-3,5-Diaminocaproate ⇌ (S)-5-Amino-3-oxohexanoate + NADH + NH3 + H+ | cytosol | 1.4.1.11 | fva:FV113G1_13770 | -
L-3-Aminobutyryl-CoA ammonia-lyase | L-3-Aminobutyryl-CoA → NH3 + Crotonyl-CoA | cytosol | 4.3.1.14 | fva:FV113G1_13750 | -